One subsystem of Model Exported from COBRA Toolbox (hongzhonglu/yeast_GEM_multi_omics_analysis), a genome-scale metabolic model of Saccharomyces cerevisiae S288C: 27 reactions and 10 genes.

1. cis-prenyltransferase step 01
   farnesyl diphosphate + isopentenyl diphosphate => diphosphate + geranylgeranyl diphosphate  (cytoplasm)
   Genes: RER2 [YBR002C] or SRT1 [YMR101C]

2. cis-prenyltransferase step 02
   geranylgeranyl diphosphate + isopentenyl diphosphate => diphosphate + pentaprenyl diphosphate  (cytoplasm)
   Genes: RER2 [YBR002C] or SRT1 [YMR101C]

3. cis-prenyltransferase step 03
   isopentenyl diphosphate + pentaprenyl diphosphate => diphosphate + hexaprenyl diphosphate  (cytoplasm)
   Genes: RER2 [YBR002C] or SRT1 [YMR101C]

4. cis-prenyltransferase step 04
   hexaprenyl diphosphate + isopentenyl diphosphate => diphosphate + heptaprenyl diphosphate  (cytoplasm)
   Genes: RER2 [YBR002C] or SRT1 [YMR101C]

5. cis-prenyltransferase step 05
   heptaprenyl diphosphate + isopentenyl diphosphate => diphosphate + octaprenyl diphosphate  (cytoplasm)
   Genes: RER2 [YBR002C] or SRT1 [YMR101C]

6. cis-prenyltransferase step 06
   isopentenyl diphosphate + octaprenyl diphosphate => diphosphate + nonaprenyl diphosphate  (cytoplasm)
   Genes: RER2 [YBR002C] or SRT1 [YMR101C]

7. cis-prenyltransferase step 07
   isopentenyl diphosphate + nonaprenyl diphosphate => decaprenyl diphosphate + diphosphate  (cytoplasm)
   Genes: RER2 [YBR002C] or SRT1 [YMR101C]

8. cis-prenyltransferase step 08
   decaprenyl diphosphate + isopentenyl diphosphate => diphosphate + undecaprenyl diphosphate  (cytoplasm)
   Genes: RER2 [YBR002C] or SRT1 [YMR101C]

9. cis-prenyltransferase step 09
   isopentenyl diphosphate + undecaprenyl diphosphate => diphosphate + dodecaprenyl diphosphate  (cytoplasm)
   Genes: RER2 [YBR002C] or SRT1 [YMR101C]

10. cis-prenyltransferase step 10
   dodecaprenyl diphosphate + isopentenyl diphosphate => diphosphate + tridecaprenyl diphosphate  (cytoplasm)
   Genes: RER2 [YBR002C] or SRT1 [YMR101C]

11. cis-prenyltransferase step 11
   isopentenyl diphosphate + tridecaprenyl diphosphate => diphosphate + tetradecaprenyl diphosphate  (cytoplasm)
   Genes: RER2 [YBR002C] or SRT1 [YMR101C]

12. cis-prenyltransferase step 12
   isopentenyl diphosphate + tetradecaprenyl diphosphate => diphosphate + pentadecaprenyl diphosphate  (cytoplasm)
   Genes: RER2 [YBR002C] or SRT1 [YMR101C]

13. cis-prenyltransferase step 13
   isopentenyl diphosphate + pentadecaprenyl diphosphate => diphosphate + hexadecaprenyl diphosphate  (cytoplasm)
   Genes: RER2 [YBR002C] or SRT1 [YMR101C]

14. cis-prenyltransferase step 14
   hexadecaprenyl diphosphate + isopentenyl diphosphate <=> diphosphate + heptadecaprenyl diphosphate  (cytoplasm)
   Genes: RER2 [YBR002C] or SRT1 [YMR101C]

15. cis-prenyltransferase step 15
   heptadecaprenyl diphosphate + isopentenyl diphosphate <=> diphosphate + octadecaprenyl diphosphate  (cytoplasm)
   Genes: RER2 [YBR002C] or SRT1 [YMR101C]

16. cis-prenyltransferase step 16
   isopentenyl diphosphate + octadecaprenyl diphosphate => diphosphate + nonadecaprenyl diphosphate  (cytoplasm)
   Genes: RER2 [YBR002C] or SRT1 [YMR101C]

17. cis-prenyltransferase step 17
   isopentenyl diphosphate + nonadecaprenyl diphosphate => diphosphate + icosaprenyl diphosphate  (cytoplasm)
   Genes: RER2 [YBR002C] or SRT1 [YMR101C]

18. cis-prenyltransferase step 18
   icosaprenyl diphosphate + isopentenyl diphosphate => diphosphate + henicosaprenyl diphosphate  (cytoplasm)
   Genes: RER2 [YBR002C] or SRT1 [YMR101C]

19. cis-prenyltransferase step 19
   henicosaprenyl diphosphate + isopentenyl diphosphate => diphosphate + docosaprenyl diphosphate  (cytoplasm)
   Genes: RER2 [YBR002C] or SRT1 [YMR101C]

20. hydroxymethylglutaryl CoA reductase
   3-hydroxy-3-methylglutaryl-CoA + 2 H+ + 2 NADPH => (R)-mevalonate + coenzyme A + 2 NADP(+)  (cytoplasm)
   Genes: HMG2 [YLR450W] or HMG1 [YML075C]
   Note: alternative MetaNetX ID MNXR100659 (PR #220)

21. mevalonate kinase (ctp)
   (R)-mevalonate + CTP => (R)-5-phosphomevalonic acid + CDP + H+  (cytoplasm)
   Genes: ERG12 [YMR208W]

22. phosphomevalonate kinase
   (R)-5-phosphomevalonic acid + ATP => (R)-5-diphosphomevalonic acid + ADP  (cytoplasm)
   Genes: ERG8 [YMR220W]

23. mevalonate pyrophoshate decarboxylase
   (R)-5-diphosphomevalonic acid + ATP => ADP + carbon dioxide + isopentenyl diphosphate + phosphate  (cytoplasm)
   Genes: MVD1 [YNR043W]

24. dimethylallyltranstransferase
   isopentenyl diphosphate + prenyl diphosphate(3-) => diphosphate + geranyl diphosphate  (cytoplasm)
   Genes: ERG20 [YJL167W]

25. geranyltranstransferase
   geranyl diphosphate + isopentenyl diphosphate => farnesyl diphosphate + diphosphate  (cytoplasm)
   Genes: ERG20 [YJL167W]

26. isopentenyl-diphosphate D-isomerase
   isopentenyl diphosphate <=> prenyl diphosphate(3-)  (cytoplasm)
   Genes: IDI1 [YPL117C]

27. hydroxymethylglutaryl CoA synthase
   acetoacetyl-CoA + acetyl-CoA + H2O => 3-hydroxy-3-methylglutaryl-CoA + coenzyme A + H+  (cytoplasm)
   Genes: ERG13 [YML126C]

Genes: RER2, SRT1, ERG20, HMG2, HMG1, ERG13, IDI1, ERG12, MVD1, ERG8

Subsystem: Terpenoid backbone biosynthesis